One subsystem of Lactobacillus reuteri strain 117w (Tjmoutinho/Lactobacillus), a genome-scale metabolic model of Limosilactobacillus reuteri: 3 reactions and 4 genes.
The model file names no subsystems; reactions are grouped by the subsystem or pathway that their identifiers have in BiGG, VMH, KEGG or MetaCyc, so a group may be only a fragment of its pathway.

1. D-arabino-hex-3-ulose-6-phosphate isomerase, EC 5.3.1.27
   D-arabino-6-Phospho-hex-3-ulose <=> D-fructose-6-phosphate  (cytosol)
   Genes: 1598_._323_._peg_._1821

2. ATP:D-fructose-6-phosphate 1-phosphotransferase, EC 2.7.1.11
   ATP + D-fructose-6-phosphate <=> ADP + H+ + D-fructose-1,6-bisphosphate  (cytosol)
   Genes: 1598_._323_._peg_._471 or 1598_._323_._peg_._57

3. D-fructose-1,6-bisphosphate D-glyceraldehyde-3-phosphate-lyase (glycerone-phosphate-forming), EC 4.1.2.13
   D-fructose-1,6-bisphosphate <=> Glycerone-phosphate + Glyceraldehyde3-phosphate  (cytosol)
   Genes: 1598_._323_._peg_._2244

Subsystem: Methane metabolism